Cardiolipin Biosynthesis CL(18:3(9Z,12Z,15Z)/20:1(11Z)/20:4(8Z,11Z,14Z,17Z)/20:4(8Z,11Z,14Z,17Z)) (SMP0099893, PW100916)

Organism: Drosophila melanogaster
Category: Metabolite Pathway / Metabolic

Description:
Cardiolipin (CL) is an important component of the inner mitochondrial membrane where it constitutes about 20% of the total lipid composition. It is essential for the optimal function of numerous enzymes that are involved in mitochondrial energy metabolism (Wikipedia). Cardiolipin biosynthesis occurs mainly in the mitochondria, but there also exists an alternative synthesis route for CDP-diacylglycerol that takes place in the endoplasmic reticulum. This second route may supplement this pathway. All membrane-localized enzymes are coloured dark green in the image. First, dihydroxyacetone phosphate (or glycerone phosphate) from glycolysis is used by the cytosolic enzyme glycerol-3-phosphate dehydrogenase [NAD(+)] to synthesize sn-glycerol 3-phosphate. Second, the mitochondrial outer membrane enzyme glycerol-3-phosphate acyltransferase esterifies an acyl-group to the sn-1 position of sn-glycerol 3-phosphate to form 1-acyl-sn-glycerol 3-phosphate (lysophosphatidic acid or LPA). Third, the enzyme 1-acyl-sn-glycerol-3-phosphate acyltransferase converts LPA into phosphatidic acid (PA or 1,2-diacyl-sn-glycerol 3-phosphate) by esterifying an acyl-group to the sn-2 position of the glycerol backbone. PA is then transferred to the inner mitochondrial membrane to continue cardiolipin synthesis. Fourth, magnesium-dependent phosphatidate cytidylyltransferase catalyzes the conversion of PA into CDP-diacylglycerol. Fifth, CDP-diacylglycerol--glycerol-3-phosphate 3-phosphatidyltransferase synthesizes phosphatidylglycerophosphate (PGP). Sixth, phosphatidylglycerophosphatase and protein-tyrosine phosphatase dephosphorylates PGP to form phosphatidylglycerol (PG). Last, cardiolipin synthase catalyzes the synthesis of cardiolipin by transferring a phosphatidyl group from a second CDP-diacylglycerol to PG. It requires a divalent metal cation cofactor.

Steps:
1. NADH + Dihydroxyacetone phosphate + Hydrogen Ion => NAD + Glycerol 3-phosphate; enzyme: Glycerol-3-phosphate dehydrogenase [NAD(+)], cytoplasmic (Gpdh)
2. alpha-Linolenoyl-CoA + Glycerol 3-phosphate => Coenzyme A + LPA(18:3(9Z,12Z,15Z)/0:0); enzyme: BcDNA.GH07066 (mino)
3. Gondoyl-CoA + LPA(18:3(9Z,12Z,15Z)/0:0) => Coenzyme A + PA(18:3(9Z,12Z,15Z)/20:1(11Z)); enzyme: 1-acyl-sn-glycerol-3-phosphate acyltransferase (Agpat1)
4. Transport: PA(18:3(9Z,12Z,15Z)/20:1(11Z)) [Mitochondrial Outer Membrane] => PA(18:3(9Z,12Z,15Z)/20:1(11Z)) [Mitochondrial Inner Membrane]
5. PA(18:3(9Z,12Z,15Z)/20:1(11Z)) + Cytidine triphosphate => CDP-DG(18:3(9Z,12Z,15Z)/20:1(11Z)) + Pyrophosphate; enzyme: Phosphatidate cytidylyltransferase (CdsA-RA); EC 2.7.7.41
6. CDP-DG(18:3(9Z,12Z,15Z)/20:1(11Z)) + Glycerol 3-phosphate => PGP(18:3(9Z,12Z,15Z)/20:1(11Z)) + Cytidine monophosphate; enzyme: CDP-diacylglycerol--glycerol-3-phosphate 3-phosphatidyltransferase (PL D); EC 2.7.8.5
7. PGP(18:3(9Z,12Z,15Z)/20:1(11Z)) + Water => PG(18:3(9Z,12Z,15Z)/20:1(11Z)) + Phosphate; enzyme: Phosphatidylglycerophosphatase and protein-tyrosine phosphatase 1 (PTPMT1)
8. PG(18:3(9Z,12Z,15Z)/20:1(11Z)) + CDP-DG(20:4(8Z,11Z,14Z,17Z)/20:4(8Z,11Z,14Z,17Z)) => Cytidine monophosphate + CL(18:3(9Z,12Z,15Z)/20:1(11Z)/20:4(8Z,11Z,14Z,17Z)/20:4(8Z,11Z,14Z,17Z)); enzyme: Probable cardiolipin synthase (CMP-forming) (CLS)

Linked pathways:
Glycolysis via Dihydroxyacetone phosphate

Proteins:
Phosphatidate cytidylyltransferase (CdsA-RA, B6IDT4); BcDNA.GH07066 (mino, Q9Y137); 1-acyl-sn-glycerol-3-phosphate acyltransferase (Agpat1, Q9VYJ4); Glycerol-3-phosphate dehydrogenase [NAD(+)], cytoplasmic (Gpdh, Q9VML0); CDP-diacylglycerol--glycerol-3-phosphate 3-phosphatidyltransferase (PL D, Q9VE36); Phosphatidylglycerophosphatase and protein-tyrosine phosphatase 1 (PTPMT1, Q9VCI6); Probable cardiolipin synthase (CMP-forming) (CLS, Q9VBN4)

Metabolites:
CDP-DG(18:3(9Z,12Z,15Z)/20:1(11Z)); CDP-DG(20:4(8Z,11Z,14Z,17Z)/20:4(8Z,11Z,14Z,17Z)); CL(18:3(9Z,12Z,15Z)/20:1(11Z)/20:4(8Z,11Z,14Z,17Z)/20:4(8Z,11Z,14Z,17Z)); Coenzyme A; Cytidine monophosphate; Cytidine triphosphate; Dihydroxyacetone phosphate; Glycerol 3-phosphate; Gondoyl-CoA; Hydrogen Ion; LPA(18:3(9Z,12Z,15Z)/0:0); NAD; NADH; PA(18:3(9Z,12Z,15Z)/20:1(11Z)); PG(18:3(9Z,12Z,15Z)/20:1(11Z)); PGP(18:3(9Z,12Z,15Z)/20:1(11Z)); Phosphate; Pyrophosphate; Water; alpha-Linolenoyl-CoA

References:
PMID 21676256, PMID 22409430, PMID 21985965, PMID 10731132, PMID 12537568, PMID 12537572